One subsystem of SRR9275158.asm1 (Gibbons-Lab/2021_microbiome_course_data), a genome-scale metabolic model of an organism or community that the file does not name: 4 reactions and 8 genes.
The model file names no subsystems; reactions are grouped by the subsystem or pathway that their identifiers have in BiGG, VMH, KEGG or MetaCyc, so a group may be only a fragment of its pathway.

- Fumarate + Menaquinol 6 => Menaquinone 6 + Succinate in the cytosol. FRD5 (EC 1.3.99.1), encoded by k141_50_81. MetaNetX MNXR99640.
- 2-Oxoglutarate + Coenzyme A + Oxidized ferredoxin => H+ + CO2 + Reduced ferredoxin + Succinyl-CoA in the cytosol. 2-oxoglutarate synthase (rev) (EC 1.2.7.3), encoded by k141_131_71 and k141_131_72. MetaNetX MNXR102196.
- ATP + Bicarbonate + Pyruvate => ADP + H+ + Oxaloacetate + Phosphate in the cytosol. Pyruvate carboxylase (EC 6.4.1.1), encoded by k141_57_15 or k141_68_75 or (k141_68_75 and k141_7_2) or (k141_68_75 and k141_9_2). Rhea 20844, 20845; KEGG R00344; MetaNetX MNXR102391.
- Dihydrolipoamide + Nicotinamide adenine dinucleotide => H+ + Lipoamide + Nicotinamide adenine dinucleotide - reduced in the cytosol. Pyruvate dehydrogenase (dihydrolipoamide dehydrogenase) reversible (EC 1.8.1.4), encoded by k141_50_77. Rhea 33059, 33060; KEGG R01698; MetaNetX MNXR100066.

Subsystem: TCA cycle